AGORA2 Enterococcus faecalis B5076: Squalene and cholesterol synthesis
Organism: Enterococcus faecalis B5076
5 reactions and 5 genes.

- CoA + H+ + Hydroxymethylglutaryl-CoA <=> Acetoacetyl-CoA + Acetyl-CoA + H2O in the cytosol. Hydroxymethylglutaryl CoA synthase (EC 2.3.3.10), encoded by SQU_RS10275.
- ATP + (R)-mevalonate => (R)-5-phosphonatomevalonate(3-) + ADP + H+ in the cytosol. Mevalonate Kinase (ATP) Cytosol, encoded by SQU_RS07945.
- (R)-5-phosphonatomevalonate(3-) + ATP => (R)-5-Diphosphomevalonate + ADP in the cytosol. Phosphomevalonate Kinase, Cytosol, encoded by SQU_RS07935.
- (R)-5-Diphosphomevalonate + ATP => ADP + CO2 + Isopentenyl diphosphate + phosphate in the cytosol. Diphosphomevalonate Decarboxylase, Cytosol, encoded by SQU_RS07940.
- Isopentenyl diphosphate <=> Dimethylallyl diphosphate in the cytosol. Isopentenyl-Diphosphate D-Isomerase (EC 5.3.3.2), encoded by SQU_RS07930.